A KEGG organism pathway
Organism: Granulicella mallensis (Prokaryotes > Bacteria > Acidobacteriota > Granulicella) (part 2 of 2)
Projected from a reference pathway through KEGG orthologs, so not all of it need apply to this organism.

Further reactions:
- Isocitrate <=> 2-Oxoglutarate. Isocitrate + NAD+ <=> 2-Oxoglutarate + CO2 + NADH + H+ (R00709, EC 1.1.1.41). Catalysed by isocitrate dehydrogenase (NAD+): AciX8_3687.
- 3-Phospho-D-glycerate <=> 3-Phosphonooxypyruvate. 3-Phospho-D-glycerate + NAD+ <=> 3-Phosphonooxypyruvate + NADH + H+ (R01513, EC 1.1.1.95). Catalysed by D-3-phosphoglycerate dehydrogenase / 2-oxoglutarate reductase: AciX8_0432.
- D-Fructose 6-phosphate <=> D-Erythrose 4-phosphate. D-Fructose 6-phosphate + Orthophosphate <=> Acetyl phosphate + D-Erythrose 4-phosphate + H2O (R00761, EC 4.1.2.22). Catalysed by xylulose-5-phosphate/fructose-6-phosphate phosphoketolase: AciX8_4384.
- D-Fructose 6-phosphate <=> D-Fructose 1,6-bisphosphate. Diphosphate + D-Fructose 6-phosphate <=> Orthophosphate + D-Fructose 1,6-bisphosphate (R00764, EC 2.7.1.90). Catalysed by ATP-dependent phosphofructokinase / diphosphate-dependent phosphofructokinase: AciX8_0936.
- D-Ribose 5-phosphate <=> 5-Phospho-alpha-D-ribose 1-diphosphate. ATP + D-Ribose 5-phosphate <=> AMP + 5-Phospho-alpha-D-ribose 1-diphosphate (R01049, EC 2.7.6.1). Catalysed by ribose-phosphate pyrophosphokinase: AciX8_4691.
- L-Serine <=> O-Acetyl-L-serine. L-Serine + Acetyl-CoA <=> O-Acetyl-L-serine + CoA (R00586, EC 2.3.1.30). Catalysed by serine O-acetyltransferase: AciX8_3554.
- Hydrogen sulfide + O-Acetyl-L-serine <=> Acetate + L-Cysteine. O-Acetyl-L-serine + Hydrogen sulfide <=> L-Cysteine + Acetate (R00897, EC 2.5.1.47). Catalysed by cysteine synthase: AciX8_0130, AciX8_1407, AciX8_3412.
- L-Serine <=> 5,10-Methylenetetrahydromethanopterin. L-Serine + 5,6,7,8-Tetrahydromethanopterin <=> 5,10-Methylenetetrahydromethanopterin + Glycine + H2O (R09099, EC 2.1.2.1). Catalysed by glycine hydroxymethyltransferase: AciX8_4431.
- 2-Phospho-D-glycerate <=> 3-Phospho-D-glycerate (R01518, EC 5.4.2.12). Catalysed by 2,3-bisphosphoglycerate-independent phosphoglycerate mutase: AciX8_1415.
- alpha-D-Glucose 6-phosphate <=> beta-D-Fructose 6-phosphate (R02740, EC 5.3.1.9). Catalysed by glucose-6-phosphate isomerase: AciX8_3047.
- Homogentisate <=> 4-Maleylacetoacetate. Homogentisate + Oxygen <=> 4-Maleylacetoacetate (R02519, EC 1.13.11.5). Catalysed by homogentisate 1,2-dioxygenase: AciX8_0715.
- 4-Hydroxybenzoate <=> Phenol. 4-Hydroxybenzoate <=> Phenol + CO2 (R01238, EC 4.1.1.61). Catalysed by flavin prenyltransferase: AciX8_3353.
- Formate <=> CO2. Formate + NAD+ <=> H+ + CO2 + NADH (R00519, EC 1.17.1.9). Catalysed by formate dehydrogenase: AciX8_0868, AciX8_2172; formate dehydrogenase major subunit: AciX8_2540.
- 2,3-Dihydroxytoluene <=> 2-Hydroxy-6-keto-2,4-heptadienoate. 2,3-Dihydroxytoluene + Oxygen <=> 2-Hydroxy-6-keto-2,4-heptadienoate (R04089, EC 1.13.11.2). Catalysed by catechol 2,3-dioxygenase: AciX8_0797.
- Formaldehyde <=> Formate. Formaldehyde + NAD+ + H2O <=> Formate + NADH + H+ (R00604, EC 1.2.1.46). Catalysed by glutathione-independent formaldehyde dehydrogenase: AciX8_4762.
- D-Gluconic acid <=> 6-Phospho-D-gluconate. ATP + D-Gluconic acid <=> ADP + 6-Phospho-D-gluconate (R01737, EC 2.7.1.12). Catalysed by gluconokinase: AciX8_1659.
- 2-Dehydro-3-deoxy-D-gluconate <=> (4S)-4,6-Dihydroxy-2,5-dioxohexanoate. 2-Dehydro-3-deoxy-D-gluconate + NAD+ <=> (4S)-4,6-Dihydroxy-2,5-dioxohexanoate + NADH + H+ (R01542, EC 1.1.1.127). Catalysed by 2-dehydro-3-deoxy-D-gluconate 5-dehydrogenase: AciX8_3662.
- L-Aspartate 4-semialdehyde <=> (2S,4S)-4-Hydroxy-2,3,4,5-tetrahydrodipicolinate. L-Aspartate 4-semialdehyde + Pyruvate <=> (2S,4S)-4-Hydroxy-2,3,4,5-tetrahydrodipicolinate + H2O (R10147, EC 4.3.3.7). Catalysed by 4-hydroxy-tetrahydrodipicolinate synthase: AciX8_3698.
- L-2,4-Diaminobutanoate <=> 1,3-Diaminopropane. L-2,4-Diaminobutanoate <=> 1,3-Diaminopropane + CO2 (R07650, EC 4.1.1.86). Catalysed by L-2,4-diaminobutyrate decarboxylase: AciX8_1130.
- D-Tagaturonate <=> D-Fructuronate (R11624, EC 5.1.2.7). Catalysed by tagaturonate epimerase: AciX8_1658.
- Xanthine <=> Urate. Xanthine + NAD+ + H2O <=> Urate + NADH + H+ (R02103, EC 1.17.1.4). Catalysed by xanthine dehydrogenase YagR molybdenum-binding subunit: AciX8_2375, AciX8_3570; xanthine dehydrogenase YagS FAD-binding subunit: AciX8_2376, AciX8_3571; xanthine dehydrogenase YagT iron-sulfur-binding subunit: AciX8_2377, AciX8_3572.
- Urate <=> 5-Hydroxyisourate. Urate + Oxygen + H2O <=> 5-Hydroxyisourate + Hydrogen peroxide (R02106, EC 1.7.3.3). Catalysed by urate oxidase: AciX8_0720.
- 5-Hydroxyisourate <=> 5-Hydroxy-2-oxo-4-ureido-2,5-dihydro-1H-imidazole-5-carboxylate. 5-Hydroxyisourate + H2O <=> 5-Hydroxy-2-oxo-4-ureido-2,5-dihydro-1H-imidazole-5-carboxylate (R06601, EC 3.5.2.17). Catalysed by 5-hydroxyisourate hydrolase: AciX8_0721.
- 5-Hydroxy-2-oxo-4-ureido-2,5-dihydro-1H-imidazole-5-carboxylate <=> (S)-Allantoin. 5-Hydroxy-2-oxo-4-ureido-2,5-dihydro-1H-imidazole-5-carboxylate <=> (S)-Allantoin + CO2 (R06604, EC 4.1.1.97). Catalysed by 2-oxo-4-hydroxy-4-carboxy-5-ureidoimidazoline decarboxylase: AciX8_0722.
- (S)-Allantoin <=> Allantoate. (S)-Allantoin + H2O <=> Allantoate (R02425, EC 3.5.2.5). Catalysed by allantoinase: AciX8_0723.
- Ammonia <=> L-Glutamine. ATP + L-Glutamate + Ammonia <=> ADP + Orthophosphate + L-Glutamine (R00253, EC 6.3.1.2). Catalysed by glutamine synthetase: AciX8_1285.
- (S)-Ureidoglycolate <=> Ammonia + CO2. (S)-Ureidoglycolate + H2O <=> Glyoxylate + 2 Ammonia + CO2 (R00469, EC 3.5.1.116). Catalysed by ureidoglycolate amidohydrolase: AciX8_0717.
- Allantoate <=> (S)-Ureidoglycine. Allantoate + H2O <=> (S)-Ureidoglycine + Ammonia + CO2 (R02423, EC 3.5.3.9). Catalysed by allantoate deiminase: AciX8_0719.
- (S)-Ureidoglycine <=> (S)-Ureidoglycolate. (S)-Ureidoglycine + H2O <=> (S)-Ureidoglycolate + Ammonia (R05554, EC 3.5.3.26). Catalysed by (S)-ureidoglycine aminohydrolase: AciX8_0718.
- 1,3,7-Trimethyluric acid <=> 3,6,8-Trimethylallantoin. 1,3,7-Trimethyluric acid + Oxygen + 2 H2O <=> 3,6,8-Trimethylallantoin + CO2 + Hydrogen peroxide (R07981, EC 1.7.3.3). Catalysed by urate oxidase: AciX8_0720.
- 3'-Phosphoadenylyl sulfate <=> Adenylyl sulfate. 3'-Phosphoadenylyl sulfate + H2O <=> Adenylyl sulfate + Orthophosphate (R00508, EC 3.1.3.7). Catalysed by bifunctional oligoribonuclease and PAP phosphatase NrnA: AciX8_0687.
- D-Glucose 1-phosphate <=> UDP-glucose. UTP + D-Glucose 1-phosphate <=> Diphosphate + UDP-glucose (R00289, EC 2.7.7.9). Catalysed by UTP--glucose-1-phosphate uridylyltransferase: AciX8_0437.
- UDP-glucose <=> UDP-glucuronate. UDP-glucose + H2O + 2 NAD+ <=> UDP-glucuronate + 2 NADH + 2 H+ (R00286, EC 1.1.1.22). Catalysed by UDPglucose 6-dehydrogenase: AciX8_1878.
- Ethanol <=> Acetaldehyde. Ethanol + NADP+ <=> Acetaldehyde + NADPH + H+ (R00746, EC 1.1.1.2). Catalysed by alcohol dehydrogenase (NADP+): AciX8_0360; alcohol dehydrogenase (NADP+): AciX8_0817.
- Ethanol <=> Acetaldehyde. Ethanol + NAD+ <=> Acetaldehyde + NADH + H+ (R00754, EC 1.1.1.1). Catalysed by alcohol dehydrogenase, propanol-preferring: AciX8_2812.
- D-Fructose 1-phosphate <=> Glycerone phosphate. D-Fructose 1-phosphate <=> Glycerone phosphate + D-Glyceraldehyde (R02568, EC 4.1.2.13). Catalysed by fructose-bisphosphate aldolase, class II: AciX8_1140.
- alpha-D-Glucose <=> beta-D-Glucose (R01602, EC 5.1.3.3). Catalysed by aldose 1-epimerase: AciX8_0625, AciX8_2906, AciX8_3204, AciX8_4811.
- beta-D-Glucose <=> D-Glucono-1,5-lactone. beta-D-Glucose + NAD+ <=> D-Glucono-1,5-lactone + NADH + H+ (R01520, EC 1.1.1.47). Catalysed by glucose 1-dehydrogenase: AciX8_1265.
- beta-D-Glucose <=> D-Glucono-1,5-lactone. beta-D-Glucose + NADP+ <=> D-Glucono-1,5-lactone + NADPH + H+ (R01521, EC 1.1.1.47). Catalysed by glucose 1-dehydrogenase: AciX8_1265.
- beta-D-Glucose <=> beta-D-Glucose 6-phosphate. ATP + beta-D-Glucose <=> ADP + beta-D-Glucose 6-phosphate (R01600, EC 2.7.1.2). Catalysed by glucokinase: AciX8_4351, AciX8_4658; glucokinase: AciX8_2703.
- beta-D-Glucose <=> beta-D-Glucose 6-phosphate. Polyphosphate + beta-D-Glucose <=> Polyphosphate + beta-D-Glucose 6-phosphate (R02187, EC 2.7.1.63). Catalysed by polyphosphate glucokinase: AciX8_3411.
- alpha-D-Glucose <=> alpha-D-Glucose 6-phosphate. ATP + alpha-D-Glucose <=> ADP + alpha-D-Glucose 6-phosphate (R01786, EC 2.7.1.2). Catalysed by glucokinase: AciX8_4351, AciX8_4658; glucokinase: AciX8_2703.
- alpha-D-Glucose <=> alpha-D-Glucose 6-phosphate. Polyphosphate + alpha-D-Glucose <=> Polyphosphate + alpha-D-Glucose 6-phosphate (R02189, EC 2.7.1.63). Catalysed by polyphosphate glucokinase: AciX8_3411.
- D-Glucose 1-phosphate <=> alpha-D-Glucose 6-phosphate (R00959, EC 5.4.2.2). Catalysed by phosphoglucomutase: AciX8_1068.
- Benzoyl phosphate <=> Benzoate. Benzoyl phosphate + H2O <=> Benzoate + Orthophosphate (R01421, EC 3.6.1.7). Catalysed by acylphosphatase: AciX8_0814.
- D-Glucuronate <=> D-Fructuronate (R01482, EC 5.3.1.12). Catalysed by glucuronate isomerase: AciX8_1656.
- Pyridoxine <=> Pyridoxal. Pyridoxine + NADP+ <=> Pyridoxal + NADPH + H+ (R01708, EC 1.1.1.65). Catalysed by pyridoxine 4-dehydrogenase: AciX8_3102, AciX8_3493, AciX8_4547.
- L-Homoserine <=> O-Phospho-L-homoserine. ATP + L-Homoserine <=> ADP + O-Phospho-L-homoserine (R01771, EC 2.7.1.39). Catalysed by homoserine kinase: AciX8_2674.
- O-Phospho-L-homoserine <=> L-Threonine. O-Phospho-L-homoserine + H2O <=> L-Threonine + Orthophosphate (R01466, EC 4.2.3.1). Catalysed by threonine synthase: AciX8_2675, AciX8_3213, AciX8_3681.
- L-Threonine <=> Glycine. L-Threonine <=> Glycine + Acetaldehyde (R00751, EC 4.1.2.48). Catalysed by threonine aldolase: AciX8_1632, AciX8_2340.
- L-Homoserine <=> L-Aspartate 4-semialdehyde. L-Homoserine + NAD+ <=> L-Aspartate 4-semialdehyde + NADH + H+ (R01773, EC 1.1.1.3). Catalysed by homoserine dehydrogenase: AciX8_0725.
- L-Homoserine <=> L-Aspartate 4-semialdehyde. L-Homoserine + NADP+ <=> L-Aspartate 4-semialdehyde + NADPH + H+ (R01775, EC 1.1.1.3). Catalysed by homoserine dehydrogenase: AciX8_0725.
- L-Homoserine <=> O-Succinyl-L-homoserine. Succinyl-CoA + L-Homoserine <=> CoA + O-Succinyl-L-homoserine (R01777, EC 2.3.1.46). Catalysed by homoserine O-acetyltransferase/O-succinyltransferase: AciX8_3150, AciX8_3519.
- Pectate <=> Digalacturonate. Pectate + H2O <=> Digalacturonate + Pectate (R02360, EC 3.2.1.15). Catalysed by polygalacturonase: AciX8_1977, AciX8_3792.
- 4-(4-Deoxy-alpha-D-gluc-4-enuronosyl)-D-galacturonate <=> 5-Dehydro-4-deoxy-D-glucuronate. 4-(4-Deoxy-alpha-D-gluc-4-enuronosyl)-D-galacturonate <=> 2 5-Dehydro-4-deoxy-D-glucuronate (R04382, EC 4.2.2.6). Catalysed by oligogalacturonide lyase: AciX8_2324, AciX8_2330.
- L-Rhamnose <=> L-Rhamnulose (R02437, EC 5.3.1.14). Catalysed by L-rhamnose isomerase / sugar isomerase: AciX8_1113.
- L-Rhamnulose <=> L-Rhamnulose 1-phosphate. ATP + L-Rhamnulose <=> ADP + L-Rhamnulose 1-phosphate (R03014, EC 2.7.1.5). Catalysed by rhamnulokinase: AciX8_1116.
- 2,4-Diketo-3-deoxy-L-fuconate <=> (S)-Lactate. 2,4-Diketo-3-deoxy-L-fuconate + H2O <=> (S)-Lactate + Pyruvate (R10691, EC 3.7.1.26). Catalysed by 2,4-didehydro-3-deoxy-L-rhamnonate hydrolase: AciX8_0083.
- 6-Hydroxyhexanoic acid <=> Adipate semialdehyde. 6-Hydroxyhexanoic acid + NADP+ <=> Adipate semialdehyde + NADPH + H+ (R05231, EC 1.1.1.2). Catalysed by alcohol dehydrogenase (NADP+): AciX8_0360.
- LL-2,6-Diaminoheptanedioate <=> meso-2,6-Diaminoheptanedioate (R02735, EC 5.1.1.7). Catalysed by diaminopimelate epimerase: AciX8_2141.
- meso-2,6-Diaminoheptanedioate <=> L-Lysine. meso-2,6-Diaminoheptanedioate <=> L-Lysine + CO2 (R00451, EC 4.1.1.20). Catalysed by diaminopimelate decarboxylase: AciX8_3187.
- 3-Hydroxy-3-(4-methylpent-3-en-1-yl)glutaryl-CoA <=> 7-Methyl-3-oxo-6-octenoyl-CoA. 3-Hydroxy-3-(4-methylpent-3-en-1-yl)glutaryl-CoA <=> 7-Methyl-3-oxo-6-octenoyl-CoA + Acetate (R08090, EC 4.1.3.4). Catalysed by hydroxymethylglutaryl-CoA lyase: AciX8_3840.
- 4-Hydroxyphenylglyoxylate <=> 4-Hydroxybenzaldehyde. 4-Hydroxyphenylglyoxylate <=> 4-Hydroxybenzaldehyde + CO2 (R02672, EC 4.1.1.7). Catalysed by benzoylformate decarboxylase: AciX8_3752.
- 2-Aminoethylphosphonate <=> Phosphonoacetaldehyde. 2-Aminoethylphosphonate + Pyruvate <=> Phosphonoacetaldehyde + L-Alanine (R04152, EC 2.6.1.37). Catalysed by 2-aminoethylphosphonate-pyruvate transaminase: AciX8_0929.
- 2,3,4,5-Tetrahydrodipicolinate <=> (2S,4S)-4-Hydroxy-2,3,4,5-tetrahydrodipicolinate. 2,3,4,5-Tetrahydrodipicolinate + NAD+ + H2O <=> (2S,4S)-4-Hydroxy-2,3,4,5-tetrahydrodipicolinate + NADH + H+ (R04198, EC 1.17.1.8). Catalysed by 4-hydroxy-tetrahydrodipicolinate reductase: AciX8_3692.
- 2,3,4,5-Tetrahydrodipicolinate <=> (2S,4S)-4-Hydroxy-2,3,4,5-tetrahydrodipicolinate. 2,3,4,5-Tetrahydrodipicolinate + NADP+ + H2O <=> (2S,4S)-4-Hydroxy-2,3,4,5-tetrahydrodipicolinate + NADPH + H+ (R04199, EC 1.17.1.8). Catalysed by 4-hydroxy-tetrahydrodipicolinate reductase: AciX8_3692.
- Protoanemonin <=> cis-Acetylacrylate. Protoanemonin + H2O <=> cis-Acetylacrylate (R05510, EC 3.1.1.45). Catalysed by carboxymethylenebutenolidase: AciX8_2614, AciX8_4562.
- 2,3,4,5-Tetrahydrodipicolinate <=> N-Succinyl-2-L-amino-6-oxoheptanedioate. Succinyl-CoA + 2,3,4,5-Tetrahydrodipicolinate + H2O <=> CoA + N-Succinyl-2-L-amino-6-oxoheptanedioate (R04365, EC 2.3.1.117). Catalysed by 2,3,4,5-tetrahydropyridine-2,6-dicarboxylate N-succinyltransferase: AciX8_3702.
- N-Succinyl-LL-2,6-diaminoheptanedioate <=> N-Succinyl-2-L-amino-6-oxoheptanedioate. N-Succinyl-LL-2,6-diaminoheptanedioate + 2-Oxoglutarate <=> N-Succinyl-2-L-amino-6-oxoheptanedioate + L-Glutamate (R04475, EC 2.6.1.17). Catalysed by acetylornithine/N-succinyldiaminopimelate aminotransferase: AciX8_2093.
- cis-4-Carboxymethylenebut-2-en-4-olide <=> 2-Maleylacetate. cis-4-Carboxymethylenebut-2-en-4-olide + H2O <=> 2-Maleylacetate (R03893, EC 3.1.1.45). Catalysed by carboxymethylenebutenolidase: AciX8_2614, AciX8_4562.
- 3-Sulfocatechol <=> 2-Hydroxymuconate. 3-Sulfocatechol + Oxygen + H2O <=> 2-Hydroxymuconate + Sulfite (R07795, EC 1.13.11.2). Catalysed by catechol 2,3-dioxygenase: AciX8_0797.
- Chloroacetaldehyde <=> Chloroacetic acid. Chloroacetaldehyde + NAD+ + H2O <=> Chloroacetic acid + NADH + H+ (R05286, EC 1.2.1.3). Catalysed by aldehyde dehydrogenase (NAD+): AciX8_3408.
- trans-3-Chloro-2-propene-1-ol <=> trans-3-Chloroallyl aldehyde. trans-3-Chloro-2-propene-1-ol + NAD+ <=> trans-3-Chloroallyl aldehyde + NADH + H+ (R05233, EC 1.1.1.1). Catalysed by alcohol dehydrogenase, propanol-preferring: AciX8_2812.
- trans-3-Chloroallyl aldehyde <=> trans-3-Chloroacrylic acid. trans-3-Chloroallyl aldehyde + H2O <=> trans-3-Chloroacrylic acid + 2 H+ (R05237, EC 1.2.1.3). Catalysed by aldehyde dehydrogenase (NAD+): AciX8_3408.
- cis-3-Chloro-2-propene-1-ol <=> cis-3-Chloroallyl aldehyde. cis-3-Chloro-2-propene-1-ol + NAD+ <=> cis-3-Chloroallyl aldehyde + NADH + H+ (R05234, EC 1.1.1.1). Catalysed by alcohol dehydrogenase, propanol-preferring: AciX8_2812.
- cis-3-Chloroallyl aldehyde <=> cis-3-Chloroacrylic acid. cis-3-Chloroallyl aldehyde + H2O <=> cis-3-Chloroacrylic acid + 2 H+ (R05238, EC 1.2.1.3). Catalysed by aldehyde dehydrogenase (NAD+): AciX8_3408.
- Hydroxylaminobenzene <=> 2-Aminophenol. 2-Aminophenol <=> Hydroxylaminobenzene (R05383, EC 5.4.4.1). Catalysed by (hydroxyamino)benzene mutase: AciX8_0132.
- 3-Vinylcatechol <=> 2-Hydroxy-6-oxoocta-2,4,7-trienoate. 3-Vinylcatechol + Oxygen <=> 2-Hydroxy-6-oxoocta-2,4,7-trienoate (R05404, EC 1.13.11.2). Catalysed by catechol 2,3-dioxygenase: AciX8_0797.
- 4-Chlorocatechol <=> 5-Chloro-2-hydroxymuconic semialdehyde. 4-Chlorocatechol + Oxygen <=> 5-Chloro-2-hydroxymuconic semialdehyde (R05406, EC 1.13.11.2). Catalysed by catechol 2,3-dioxygenase: AciX8_0797.
- cis-2-Chloro-4-carboxymethylenebut-2-en-1,4-olide <=> 2-Chloromaleylacetate. cis-2-Chloro-4-carboxymethylenebut-2-en-1,4-olide + H2O <=> 2-Chloromaleylacetate (R05511, EC 3.1.1.45). Catalysed by carboxymethylenebutenolidase: AciX8_2614, AciX8_4562.
- trans-4-Carboxymethylenebut-2-en-4-olide <=> 2-Maleylacetate. trans-4-Carboxymethylenebut-2-en-4-olide + H2O <=> 2-Maleylacetate (R06838, EC 3.1.1.45). Catalysed by carboxymethylenebutenolidase: AciX8_2614, AciX8_4562.
- Urea-1-carboxylate <=> CO2. Urea-1-carboxylate + H2O <=> 2 CO2 + 2 Ammonia (R00005, EC 3.5.1.54). Catalysed by allophanate hydrolase: AciX8_2294.
- D-Mannonate <=> 2-Dehydro-3-deoxy-D-gluconate. D-Mannonate <=> 2-Dehydro-3-deoxy-D-gluconate + H2O (R05606, EC 4.2.1.8). Catalysed by mannonate dehydratase: AciX8_3434.
- 2,5-Dichloro-carboxymethylenebut-2-en-4-olide <=> 2,5-Dichloro-4-oxohex-2-enedioate. 2,5-Dichloro-carboxymethylenebut-2-en-4-olide + H2O <=> 2,5-Dichloro-4-oxohex-2-enedioate (R06835, EC 3.1.1.45). Catalysed by carboxymethylenebutenolidase: AciX8_2614, AciX8_4562.
- 1-Hydroxymethylnaphthalene <=> 1-Naphthaldehyde. 1-Hydroxymethylnaphthalene + NAD+ <=> 1-Naphthaldehyde + NADH + H+ (R06917, EC 1.1.1.1). Catalysed by alcohol dehydrogenase, propanol-preferring: AciX8_2812.
- (2-Naphthyl)methanol <=> 2-Naphthaldehyde. (2-Naphthyl)methanol + NAD+ <=> 2-Naphthaldehyde + NADH + H+ (R06927, EC 1.1.1.1). Catalysed by alcohol dehydrogenase, propanol-preferring: AciX8_2812.
- alpha-Oxo-benzeneacetic acid <=> Benzaldehyde. alpha-Oxo-benzeneacetic acid <=> Benzaldehyde + CO2 (R01764, EC 4.1.1.7). Catalysed by benzoylformate decarboxylase: AciX8_3752.
- Trinitrotoluene <=> 4-Hydroxylamino-2,6-dinitrotoluene. Trinitrotoluene + 2 NADPH + 2 H+ <=> 4-Hydroxylamino-2,6-dinitrotoluene + 2 NADP+ + H2O (R08014, EC 1.-.-.-). Catalysed by N-ethylmaleimide reductase: AciX8_0275, AciX8_2171.
- 2,4-Diamino-6-nitrotoluene <=> 2,4-Diamino-6-hydroxylaminotoluene (R08034, EC 1.12.99.6). Catalysed by hydrogenase large subunit: AciX8_4214; hydrogenase small subunit: AciX8_4213.
- Trinitrotoluene <=> 4-Hydroxylamino-2,6-dinitrotoluene. Trinitrotoluene + 2 NADH + 2 H+ <=> 4-Hydroxylamino-2,6-dinitrotoluene + 2 NAD+ + H2O (R08017, EC 1.-.-.-). Catalysed by N-ethylmaleimide reductase: AciX8_0275, AciX8_2171.
- Trinitrotoluene <=> 2-Hydroxylamino-4,6-dinitrotoluene. Trinitrotoluene + 2 NADH + 2 H+ <=> 2-Hydroxylamino-4,6-dinitrotoluene + 2 NAD+ + H2O (R08042, EC 1.-.-.-). Catalysed by N-ethylmaleimide reductase: AciX8_0275, AciX8_2171.
- 5-Fluoromuconolactone <=> 2-Maleylacetate. 5-Fluoromuconolactone + H2O <=> 2-Maleylacetate + Hydrofluoric acid (R08120, EC 3.1.1.45). Catalysed by carboxymethylenebutenolidase: AciX8_2614, AciX8_4562.
- 4-Fluoromuconolactone <=> 2-Maleylacetate. 4-Fluoromuconolactone + H2O <=> 2-Maleylacetate + Hydrofluoric acid (R08121, EC 3.1.1.45). Catalysed by carboxymethylenebutenolidase: AciX8_2614, AciX8_4562.
- L-Fucose <=> L-Fucono-1,5-lactone. L-Fucose + NAD+ <=> L-Fucono-1,5-lactone + NADH + H+ (R08926, EC 1.1.1.122). Catalysed by D-threo-aldose 1-dehydrogenase: AciX8_1652, AciX8_3494.
- L-Fucono-1,5-lactone <=> L-Fuconate. L-Fucono-1,5-lactone + H2O <=> L-Fuconate (R10689, EC 3.1.1.120). Catalysed by L-fucono-1,5-lactonase: AciX8_2490.
- L-Fuconate <=> 2-Dehydro-3-deoxy-L-fuconate. L-Fuconate <=> 2-Dehydro-3-deoxy-L-fuconate + H2O (R03688, EC 4.2.1.68). Catalysed by L-fuconate dehydratase: AciX8_2700, AciX8_2945.
- 2,3,5-Trichlorodienelactone <=> 2,3,5-Trichloromaleylacetate. 2,3,5-Trichlorodienelactone + H2O <=> 2,3,5-Trichloromaleylacetate (R09136, EC 3.1.1.45). Catalysed by carboxymethylenebutenolidase: AciX8_2614, AciX8_4562.
- 3-Chloro-2-methyldienelactone <=> 3-Chloro-2-methylmaleylacetate. 3-Chloro-2-methyldienelactone + H2O <=> 3-Chloro-2-methylmaleylacetate (R09220, EC 3.1.1.45). Catalysed by carboxymethylenebutenolidase: AciX8_2614, AciX8_4562.
- 2-Chloro-5-methyl-cis-dienelactone <=> 2-Chloro-5-methylmaleylacetate. 2-Chloro-5-methyl-cis-dienelactone + H2O <=> 2-Chloro-5-methylmaleylacetate (R09222, EC 3.1.1.45). Catalysed by carboxymethylenebutenolidase: AciX8_2614, AciX8_4562.
- Methanesulfonic acid <=> Sulfite. Methanesulfonic acid + Reduced FMN + Oxygen <=> FMN + Sulfite + H2O + Formaldehyde (R10206, EC 1.14.14.34, 1.14.14.5). Catalysed by alkanesulfonate monooxygenase: AciX8_3273.
- beta-L-Fucopyranose <=> L-Fucono-1,5-lactone. beta-L-Fucopyranose + NADP+ <=> L-Fucono-1,5-lactone + NADPH + H+ (R13105, EC 1.1.1.435). Catalysed by L-fucose dehydrogenase: AciX8_2947.
- Guanidine <=> Carboxyguanidine. ATP + Guanidine + HCO3- <=> ADP + Orthophosphate + Carboxyguanidine (R13626, EC 6.3.4.26). Catalysed by urea/guanidine carboxylase: AciX8_2293.
- Carboxyguanidine <=> Urea-1-carboxylate. Carboxyguanidine + H2O <=> Urea-1-carboxylate + Ammonia (R13628, EC 3.5.1.140). Catalysed by carboxyguanidine deiminase: AciX8_2291; carboxyguanidine deiminase: AciX8_2292.

Other genes on the map:
- AciX8_3660: 4-deoxy-L-threo-5-hexosulose-uronate ketol-isomerase [K01815; EC 5.3.1.17]
- AciX8_2180: RbsD or FucU transport [K02431; EC 5.1.3.29]
- AciX8_0485: ferredoxin [K04755]
- AciX8_4798: Alkanesulfonate monooxygenase [K17228; EC 1.14.14.35]
- AciX8_3328: Cupin 2 conserved barrel domain protein [K26933; EC 4.2.99.25]

This pathway is Microbial metabolism in diverse environments - Granulicella mallensis.
KEGG pathway gma01120

Modules complete in this genome:
- Pentose phosphate pathway (Pentose phosphate cycle) (M00004)
- Pentose phosphate pathway, oxidative phase, glucose-6P => ribulose-5P (M00006)
- Pentose phosphate pathway, non-oxidative phase, fructose-6P => ribose-5P (M00007)
- Entner-Doudoroff pathway, glucose-6P => glyceraldehyde-3P + pyruvate (M00008)
- CAM (Crassulacean acid metabolism), dark (M00168)
- Methylcitrate cycle (M00982)

Related pathways:
- Glycolysis / Gluconeogenesis; Citrate cycle (TCA cycle); Pentose phosphate pathway; Fructose and mannose metabolism; Ascorbate and aldarate metabolism; Purine metabolism; Glycine, serine and threonine metabolism; Lysine biosynthesis; Lysine degradation; Tyrosine metabolism; Phenylalanine metabolism; Chlorocyclohexane and chlorobenzene degradation; Benzoate degradation; Fluorobenzoate degradation; Phosphonate and phosphinate metabolism; Inositol phosphate metabolism; Pyruvate metabolism; Xylene degradation; Toluene degradation; Chloroalkane and chloroalkene degradation; Naphthalene degradation; Aminobenzoate degradation; Glyoxylate and dicarboxylate metabolism; Nitrotoluene degradation; Styrene degradation; Methane metabolism; Carbon fixation by Calvin cycle; Other carbon fixation pathways; Vitamin B6 metabolism; Nicotinate and nicotinamide metabolism; Atrazine degradation; Nitrogen metabolism; Sulfur metabolism
